One subsystem of AGORA2 Lactobacillus paracasei subsp paracasei Lpp74, a genome-scale metabolic model of Lactobacillus paracasei subsp paracasei Lpp74, version 2.01: 15 reactions and 17 genes.
Reactions are grouped by the subsystem they have in other AGORA2 strains.

- S-Adenosyl-L-methionine + zymosterol <=> S-Adenosyl-L-homocysteine + Fecosterol + H+ in the cytoplasm. S-Adenosyl-L-methionine:zymosterol C-methyltransferase, encoded by LPP74_RS07010 or WP_003570291.1.
- S-Adenosyl-L-methionine + Cycloartenol <=> 24-Methylenecycloartanol + S-Adenosyl-L-homocysteine + H+ in the cytoplasm. S-Adenosyl-L-methionine: Cycloartenol Methyltransferase, encoded by LPP74_RS07010 or WP_003570291.1.
- S-Adenosyl-L-methionine + Apigenin <=> Acacetin + S-Adenosyl-L-homocysteine + H+ in the cytoplasm. S-Adenosyl-L-methionine:5,7,4-trihydroxyflavone 4-O-methyltransferase, encoded by LPP74_RS07695 or WP_003566763.1.
- Caffeoyl-CoA + Pelargonidin 3,5-di-beta-D-glucoside <=> CoA + H+ + Pelargonidin 3-glucoside 5-caffeoylglucoside in the cytoplasm. hydroxycinnamoyl-CoA:anthocyanidin 3,5-diglucoside 5-O-glucoside-6-O-hydroxycinnamoyltransferase, encoded by LPP74_RS10925.
- Caffeoyl-CoA + Delphinidin 3,5-diglucoside <=> CoA + Delphinidin 3-glucoside 5-caffoyl-glucoside + H+ in the cytoplasm. hydroxycinnamoyl-CoA:anthocyanidin 3,5-diglucoside 5-O-glucoside-6-O-hydroxycinnamoyltransferase, encoded by LPP74_RS10925.
- 4-coumaroyl-CoA(4-) + Pelargonidin 3,5-di-beta-D-glucoside <=> Pelargonidin 3-O-beta-D-glucoside 5-O-(6-coumaroyl-beta-D-glucoside) + CoA in the cytoplasm. hydroxycinnamoyl-CoA:anthocyanidin 3,5-diglucoside 5-O-glucoside-6-O-hydroxycinnamoyltransferase, encoded by LPP74_RS10925.
- 4-coumaroyl-CoA(4-) + Delphinidin 3,5-diglucoside <=> Delphinidin 3-O-beta-D-glucoside 5-O-(6-coumaroyl-beta-D-glucoside) + CoA in the cytoplasm. hydroxycinnamoyl-CoA:anthocyanidin 3,5-diglucoside 5-O-glucoside-6-O-hydroxycinnamoyltransferase, encoded by LPP74_RS10925.
- Caffeoyl-CoA + Cyanin <=> Cyanidin 3-glucoside 5-caffeoylglucoside + CoA + H+ in the cytoplasm. hydroxycinnamoyl-CoA:anthocyanidin 3,5-diglucoside 5-O-glucoside-6-O-hydroxycinnamoyltransferase, encoded by LPP74_RS10925.
- 4-coumaroyl-CoA(4-) + Cyanin <=> Cyanidin 3-O-beta-D-glucoside 5-O-(6-coumaroyl-beta-D-glucoside) + CoA in the cytoplasm. hydroxycinnamoyl-CoA:anthocyanidin 3,5-diglucoside 5-O-glucoside-6-O-hydroxycinnamoyltransferase, encoded by LPP74_RS10925.
- NAD+ + (R)-Mandelate <=> Benzoylformate + H+ + NADH in the cytoplasm. (R)-mandelate:NAD+ 2-oxidoreductase, encoded by WP_003577304.1 or LPP74_RS01815.
- H2O + NAD+ + (R)-(+)-Citronellal <=> Citronellate + 2 H+ + NADH in the cytoplasm. (R)-(+)-Citronellal:NAD+ Oxidoreductase, encoded by LPP74_RS01815 or WP_003577304.1.
- H2O + NAD+ + (S)-3,7-Dimethyloct-6-enal <=> Citronellate + 2 H+ + NADH in the cytoplasm. (S)-(-)-Citronellal:NAD+ Oxidoreductase, encoded by WP_003577304.1 or LPP74_RS01815.
- Gibberellin 3 + UDPglucose <=> Gibberellin 2-O-beta-D-glucoside + H+ + UDP in the cytoplasm. UDPglucose:gibberellin 2-O-beta-D-glucosyltransferase, encoded by WP_003607491.1.
- Violaxanthin <=> Neoxanthin in the cytoplasm. violaxanthin-neoxanthin isomerase (epoxide-opening), encoded by WP_003576240.1 or LPP74_RS09665 or WP_003607237.1 or WP_003566320.1 or WP_003565202.1 or LPP74_RS04035 or WP_003564921.1 or WP_003567833.1 or WP_003565038.1.
- 9-cis-Neoxanthin <=> 9-cis-Violaxanthin in the cytoplasm. violaxanthin-neoxanthin isomerase (epoxide-opening), encoded by WP_003564921.1 or LPP74_RS04035 or WP_003565038.1 or WP_003567833.1 or WP_003565202.1 or LPP74_RS09665 or WP_003607237.1 or WP_003566320.1 or WP_003576240.1.

Genes: LPP74_RS07010, WP_003570291.1, LPP74_RS10925, WP_003577304.1, LPP74_RS01815, LPP74_RS07695, WP_003566763.1, WP_003607491.1, WP_003576240.1, LPP74_RS09665, WP_003607237.1, WP_003566320.1, WP_003565202.1, LPP74_RS04035, WP_003564921.1, WP_003567833.1, WP_003565038.1

Subsystem: Flavonoid, isoflavonoid, and polyphenol metabolism